Generated by homology with MetaCyc database (JunGeng/Microbiota-D3): sucrose degradation IV (sucrose phosphorylase)
Organism: Clostridium sp. HGF2
3 reactions and 3 genes.

1. fructokinase;ATP:D-fructose 6-phosphotransferase;manno(fructo)kinase (FRUCTOKINASE-RXN), EC 2.7.1.4
   ATP + beta-D-fructofuranose → ADP + beta-D-fructofuranose 6-phosphate + H+  (system)
   Genes: WP_009270919.1

2. phosphohexose isomerase;phosphoglucose isomerase;glucose-6-phosphate isomerase;Glucose-6-phosphate isomerase;glucose 6-phosphate isomerase (PGLUCISOM-RXN), EC 5.3.1.9
   D-glucose-6-phosphate ⇌ beta-D-fructofuranose 6-phosphate  (system)
   Genes: WP_009588835.1

3. phosphoglucomutase;alpha-phosphoglucomutase (PHOSPHOGLUCMUT-RXN), EC 5.4.2.2
   alpha-D-glucopyranose 1-phosphate ⇌ D-glucose-6-phosphate  (system)
   Genes: WP_009589170.1